Pathway: Biosynthesis of secondary metabolites - Citrobacter braakii (part 1 of 3)
KEGG pathway cbra01110
Organism: Citrobacter braakii (Prokaryotes > Bacteria > Enterobacteria > Citrobacter)
Projected from a reference pathway through KEGG orthologs, so not all of it need apply to this organism.
Class: Pathway map

## Heme biosynthesis, plants and bacteria, glutamate => heme (module M00121, complete in this genome)
1) L-Glutamate <=> L-Glutamyl-tRNA(Glu). tRNA(Glu) + L-Glutamate + ATP <=> L-Glutamyl-tRNA(Glu) + Diphosphate + AMP (R05578, EC 6.1.1.17). Catalysed by glutamyl-tRNA synthetase: A6J81_24325.
2) L-Glutamyl-tRNA(Glu) <=> (S)-4-Amino-5-oxopentanoate. L-Glutamyl-tRNA(Glu) + NADPH + H+ <=> (S)-4-Amino-5-oxopentanoate + tRNA(Glu) + NADP+ (R04109, EC 1.2.1.70). Catalysed by glutamyl-tRNA reductase: A6J81_05990.
3) (S)-4-Amino-5-oxopentanoate <=> 5-Aminolevulinate. 5-Aminolevulinate <=> (S)-4-Amino-5-oxopentanoate (R02272, EC 5.4.3.8). Catalysed by glutamate-1-semialdehyde 2,1-aminomutase: hemL (A6J81_12585).
4) 5-Aminolevulinate <=> Porphobilinogen. 2 5-Aminolevulinate <=> Porphobilinogen + 2 H2O (R00036, EC 4.2.1.24). Catalysed by porphobilinogen synthase: A6J81_11405.
5) Porphobilinogen <=> Hydroxymethylbilane. 4 Porphobilinogen + H2O <=> Hydroxymethylbilane + 4 Ammonia (R00084, EC 2.5.1.61). Catalysed by hydroxymethylbilane synthase: A6J81_16765.
6) Hydroxymethylbilane <=> Uroporphyrinogen III. Hydroxymethylbilane <=> Uroporphyrinogen III + H2O (R03165, EC 4.2.1.75). Catalysed by uroporphyrinogen-III synthase: A6J81_16770.
7) Uroporphyrinogen III <=> Coproporphyrinogen III. Uroporphyrinogen III <=> Coproporphyrinogen III + 4 CO2 (R03197, EC 4.1.1.37). Catalysed by uroporphyrinogen decarboxylase: A6J81_15700.
8) Coproporphyrinogen III <=> Protoporphyrinogen IX. Coproporphyrinogen III + Oxygen <=> Protoporphyrinogen IX + 2 CO2 + 2 H2O (R03220, EC 1.3.3.3). Catalysed by coproporphyrinogen III oxidase: A6J81_24135. Alternatively: Coproporphyrinogen III + 2 S-Adenosyl-L-methionine <=> Protoporphyrinogen IX + 2 CO2 + 2 L-Methionine + 2 5'-Deoxyadenosine (R06895, EC 1.3.98.3). Catalysed by oxygen-independent coproporphyrinogen III oxidase: hemN (A6J81_16470).
9) Protoporphyrinogen IX <=> Protoporphyrin. Protoporphyrinogen IX + 3 Quinone <=> Protoporphyrin + 3 Hydroquinone (R09489, EC 1.3.5.3). Catalysed by menaquinone-dependent protoporphyrinogen oxidase: A6J81_16555.
10) Protoporphyrin <=> Heme. Protoporphyrin + Fe2+ <=> Heme + 2 H+ (R00310, EC 4.98.1.1). Catalysed by protoporphyrin/coproporphyrin ferrochelatase: A6J81_10785.

## Valine/isoleucine biosynthesis, pyruvate => valine / 2-oxobutanoate => isoleucine (module M00019, complete in this genome)
1) Pyruvate <=> (S)-2-Acetolactate. (S)-2-Acetolactate + CO2 <=> 2 Pyruvate (R00226, EC 2.2.1.6). Catalysed by acetolactate synthase I/II/III large subunit: A6J81_13000, A6J81_16970, A6J81_17415; acetolactate synthase I/III small subunit: A6J81_12995, ilvN (A6J81_17420); acetolactate synthase II small subunit: A6J81_16965.
2) (S)-2-Acetolactate <=> 3-Hydroxy-3-methyl-2-oxobutanoic acid (R05071, EC 1.1.1.86). Catalysed by ketol-acid reductoisomerase: A6J81_16935.
3) 3-Hydroxy-3-methyl-2-oxobutanoic acid <=> (R)-2,3-Dihydroxy-3-methylbutanoate. (R)-2,3-Dihydroxy-3-methylbutanoate + NADP+ <=> 3-Hydroxy-3-methyl-2-oxobutanoic acid + NADPH + H+ (R04440, EC 1.1.1.86). Catalysed by ketol-acid reductoisomerase: A6J81_16935.
  Alternative to steps 2-3: (S)-2-Acetolactate => (R)-2,3-Dihydroxy-3-methylbutanoate. (R)-2,3-Dihydroxy-3-methylbutanoate + NADP+ <=> (S)-2-Acetolactate + NADPH + H+ (R04439, EC 1.1.1.86). Catalysed by ketol-acid reductoisomerase: A6J81_16935.
4) (R)-2,3-Dihydroxy-3-methylbutanoate <=> 3-Methyl-2-oxobutanoic acid. (R)-2,3-Dihydroxy-3-methylbutanoate <=> 3-Methyl-2-oxobutanoic acid + H2O (R04441, EC 4.2.1.9). Catalysed by dihydroxy-acid dehydratase: A6J81_16955.
5) 3-Methyl-2-oxobutanoic acid <=> L-Valine. L-Valine + 2-Oxoglutarate <=> 3-Methyl-2-oxobutanoic acid + L-Glutamate (R01214, EC 2.6.1.42). Catalysed by branched-chain amino acid aminotransferase: A6J81_16960.
6) New starting compound: 2-Oxobutanoate <=> (S)-2-Aceto-2-hydroxybutanoate. Pyruvate + 2-Oxobutanoate <=> (S)-2-Aceto-2-hydroxybutanoate + CO2 (R08648, EC 2.2.1.6). Catalysed by acetolactate synthase I/II/III large subunit: A6J81_13000, A6J81_16970, A6J81_17415; acetolactate synthase I/III small subunit: A6J81_12995, ilvN; acetolactate synthase II small subunit: A6J81_16965.
7) (S)-2-Aceto-2-hydroxybutanoate <=> (R)-3-Hydroxy-3-methyl-2-oxopentanoate (R05069, EC 1.1.1.86). Catalysed by ketol-acid reductoisomerase: A6J81_16935.
8) (R)-3-Hydroxy-3-methyl-2-oxopentanoate <=> (R)-2,3-Dihydroxy-3-methylpentanoate. (R)-2,3-Dihydroxy-3-methylpentanoate + NADP+ <=> (R)-3-Hydroxy-3-methyl-2-oxopentanoate + NADPH + H+ (R05068, EC 1.1.1.86). Catalysed by ketol-acid reductoisomerase: A6J81_16935.
9) (R)-2,3-Dihydroxy-3-methylpentanoate <=> (S)-3-Methyl-2-oxopentanoic acid. (R)-2,3-Dihydroxy-3-methylpentanoate <=> (S)-3-Methyl-2-oxopentanoic acid + H2O (R05070, EC 4.2.1.9). Catalysed by dihydroxy-acid dehydratase: A6J81_16955.
10) (S)-3-Methyl-2-oxopentanoic acid <=> L-Isoleucine. L-Isoleucine + 2-Oxoglutarate <=> (S)-3-Methyl-2-oxopentanoic acid + L-Glutamate (R02199, EC 2.6.1.42). Catalysed by branched-chain amino acid aminotransferase: A6J81_16960.

## Histidine biosynthesis, PRPP => histidine (module M00026, complete in this genome)
1) 5-Phospho-alpha-D-ribose 1-diphosphate <=> 1-(5-Phospho-D-ribosyl)-ATP. 1-(5-Phospho-D-ribosyl)-ATP + Diphosphate <=> ATP + 5-Phospho-alpha-D-ribose 1-diphosphate (R01071, EC 2.4.2.17). Catalysed by ATP phosphoribosyltransferase: A6J81_00955.
2) 1-(5-Phospho-D-ribosyl)-ATP <=> Phosphoribosyl-AMP. 1-(5-Phospho-D-ribosyl)-ATP + H2O <=> Phosphoribosyl-AMP + Diphosphate (R04035, EC 3.6.1.31). Catalysed by phosphoribosyl-AMP cyclohydrolase / phosphoribosyl-ATP pyrophosphohydrolase: A6J81_00920.
3) Phosphoribosyl-AMP <=> 5-(5-Phospho-D-ribosylaminoformimino)-1-(5-phosphoribosyl)-imidazole-4-carboxamide. Phosphoribosyl-AMP + H2O <=> 5-(5-Phospho-D-ribosylaminoformimino)-1-(5-phosphoribosyl)-imidazole-4-carboxamide (R04037, EC 3.5.4.19). Catalysed by phosphoribosyl-AMP cyclohydrolase / phosphoribosyl-ATP pyrophosphohydrolase: A6J81_00920.
4) 5-(5-Phospho-D-ribosylaminoformimino)-1-(5-phosphoribosyl)-imidazole-4-carboxamide <=> N-(5'-Phospho-D-1'-ribulosylformimino)-5-amino-1-(5''-phospho-D-ribosyl)-4-imidazolecarboxamide (R04640, EC 5.3.1.16). Catalysed by phosphoribosylformimino-5-aminoimidazole carboxamide ribotide isomerase: hisA (A6J81_00930).
5) N-(5'-Phospho-D-1'-ribulosylformimino)-5-amino-1-(5''-phospho-D-ribosyl)-4-imidazolecarboxamide <=> D-erythro-1-(Imidazol-4-yl)glycerol 3-phosphate. N-(5'-Phospho-D-1'-ribulosylformimino)-5-amino-1-(5''-phospho-D-ribosyl)-4-imidazolecarboxamide + L-Glutamine <=> D-erythro-1-(Imidazol-4-yl)glycerol 3-phosphate + 1-(5'-Phosphoribosyl)-5-amino-4-imidazolecarboxamide + L-Glutamate (R04558, EC 4.3.2.10). Catalysed by imidazole glycerol-phosphate synthase subunit HisF: hisF (A6J81_00925); imidazole glycerol-phosphate synthase subunit HisH: hisH (A6J81_00935).
6) D-erythro-1-(Imidazol-4-yl)glycerol 3-phosphate <=> 3-(Imidazol-4-yl)-2-oxopropyl phosphate. D-erythro-1-(Imidazol-4-yl)glycerol 3-phosphate <=> 3-(Imidazol-4-yl)-2-oxopropyl phosphate + H2O (R03457, EC 4.2.1.19). Catalysed by imidazoleglycerol-phosphate dehydratase / histidinol-phosphatase: A6J81_00940.
7) 3-(Imidazol-4-yl)-2-oxopropyl phosphate <=> L-Histidinol phosphate. L-Histidinol phosphate + 2-Oxoglutarate <=> 3-(Imidazol-4-yl)-2-oxopropyl phosphate + L-Glutamate (R03243, EC 2.6.1.9). Catalysed by histidinol-phosphate aminotransferase: A6J81_00945.
8) L-Histidinol phosphate <=> L-Histidinol. L-Histidinol phosphate + H2O <=> L-Histidinol + Orthophosphate (R03013, EC 3.1.3.15). Catalysed by imidazoleglycerol-phosphate dehydratase / histidinol-phosphatase: A6J81_00940.
9) L-Histidinol <=> L-Histidinal. L-Histidinol + NAD+ <=> L-Histidinal + NADH + H+ (R03012, EC 1.1.1.23). Catalysed by histidinol dehydrogenase: hisD (A6J81_00950).
10) L-Histidinal <=> L-Histidine. L-Histidinal + H2O + NAD+ <=> L-Histidine + NADH + H+ (R01163, EC 1.1.1.23). Catalysed by histidinol dehydrogenase: hisD.

## Riboflavin biosynthesis, plants and bacteria, GTP => riboflavin/FMN/FAD (module M00125, complete in this genome)
1) GTP <=> 2,5-Diamino-6-(5-phospho-D-ribosylamino)pyrimidin-4(3H)-one. GTP + 4 H2O <=> Formate + 2,5-Diamino-6-(5-phospho-D-ribosylamino)pyrimidin-4(3H)-one + 2 Orthophosphate (R00425, EC 3.5.4.25). Catalysed by GTP cyclohydrolase II: ribA (A6J81_05290).
2) 2,5-Diamino-6-(5-phospho-D-ribosylamino)pyrimidin-4(3H)-one <=> 5-Amino-6-(5'-phosphoribosylamino)uracil. 2,5-Diamino-6-(5-phospho-D-ribosylamino)pyrimidin-4(3H)-one + H2O <=> 5-Amino-6-(5'-phosphoribosylamino)uracil + Ammonia (R03459, EC 3.5.4.26). Catalysed by diaminohydroxyphosphoribosylaminopyrimidine deaminase / 5-amino-6-(5-phosphoribosylamino)uracil reductase: A6J81_11150.
3) 5-Amino-6-(5'-phosphoribosylamino)uracil <=> 5-Amino-6-(5'-phospho-D-ribitylamino)uracil. 5-Amino-6-(5'-phospho-D-ribitylamino)uracil + NADP+ <=> 5-Amino-6-(5'-phosphoribosylamino)uracil + NADPH + H+ (R03458, EC 1.1.1.193). Catalysed by diaminohydroxyphosphoribosylaminopyrimidine deaminase / 5-amino-6-(5-phosphoribosylamino)uracil reductase: A6J81_11150.
4) 5-Amino-6-(5'-phospho-D-ribitylamino)uracil <=> 5-Amino-6-(1-D-ribitylamino)uracil. 5-Amino-6-(5'-phospho-D-ribitylamino)uracil + H2O <=> 5-Amino-6-(1-D-ribitylamino)uracil + Orthophosphate (R07280, EC 3.1.3.104). Catalysed by FMN hydrolase / 5-amino-6-(5-phospho-D-ribitylamino)uracil phosphatase: A6J81_08750; FMN hydrolase / 5-amino-6-(5-phospho-D-ribitylamino)uracil phosphatase: A6J81_16730.
5) New starting compound: D-Ribulose 5-phosphate <=> L-3,4-Dihydroxybutan-2-one 4-phosphate. D-Ribulose 5-phosphate <=> L-3,4-Dihydroxybutan-2-one 4-phosphate + Formate (R07281, EC 4.1.99.12). Catalysed by 3,4-dihydroxy 2-butanone 4-phosphate synthase: ribB (A6J81_20770).
6) 5-Amino-6-(1-D-ribitylamino)uracil + L-3,4-Dihydroxybutan-2-one 4-phosphate <=> 6,7-Dimethyl-8-(D-ribityl)lumazine. 5-Amino-6-(1-D-ribitylamino)uracil + L-3,4-Dihydroxybutan-2-one 4-phosphate <=> 6,7-Dimethyl-8-(D-ribityl)lumazine + 2 H2O + Orthophosphate (R04457, EC 2.5.1.78). Catalysed by 6,7-dimethyl-8-ribityllumazine synthase: A6J81_11145.
7) 6,7-Dimethyl-8-(D-ribityl)lumazine <=> Riboflavin. 2 6,7-Dimethyl-8-(D-ribityl)lumazine <=> Riboflavin + 5-Amino-6-(1-D-ribitylamino)uracil (R00066, EC 2.5.1.9). Catalysed by riboflavin synthase: A6J81_03465.
8) Riboflavin <=> FMN. ATP + Riboflavin <=> ADP + FMN (R00549, EC 2.7.1.26). Catalysed by riboflavin kinase / FMN adenylyltransferase: A6J81_13315.
9) FMN <=> FAD. ATP + FMN <=> Diphosphate + FAD (R00161, EC 2.7.7.2). Catalysed by riboflavin kinase / FMN adenylyltransferase: A6J81_13315.

## Menaquinone biosynthesis, chorismate (+ polyprenyl-PP) => menaquinol (module M00116, complete in this genome)
1) Chorismate <=> Isochorismate (R01717, EC 5.4.4.2). Catalysed by isochorismate synthase: A6J81_10130; menaquinone-specific isochorismate synthase: A6J81_24870.
2) Isochorismate <=> 2-Succinyl-5-enolpyruvyl-6-hydroxy-3-cyclohexene-1-carboxylate. Isochorismate + 2-Oxoglutarate <=> 2-Succinyl-5-enolpyruvyl-6-hydroxy-3-cyclohexene-1-carboxylate + CO2 (R08165, EC 2.2.1.9). Catalysed by 2-succinyl-5-enolpyruvyl-6-hydroxy-3-cyclohexene-1-carboxylate synthase: A6J81_24875.
3) 2-Succinyl-5-enolpyruvyl-6-hydroxy-3-cyclohexene-1-carboxylate <=> (1R,6R)-6-Hydroxy-2-succinylcyclohexa-2,4-diene-1-carboxylate. 2-Succinyl-5-enolpyruvyl-6-hydroxy-3-cyclohexene-1-carboxylate <=> (1R,6R)-6-Hydroxy-2-succinylcyclohexa-2,4-diene-1-carboxylate + Pyruvate (R08166, EC 4.2.99.20). Catalysed by 2-succinyl-6-hydroxy-2,4-cyclohexadiene-1-carboxylate synthase: A6J81_24880.
4) (1R,6R)-6-Hydroxy-2-succinylcyclohexa-2,4-diene-1-carboxylate <=> 2-Succinylbenzoate. 2-Succinylbenzoate + H2O <=> (1R,6R)-6-Hydroxy-2-succinylcyclohexa-2,4-diene-1-carboxylate (R04031, EC 4.2.1.113). Catalysed by o-succinylbenzoate synthase: A6J81_24890.
5) 2-Succinylbenzoate <=> 2-Succinylbenzoyl-CoA. ATP + 2-Succinylbenzoate + CoA <=> AMP + Diphosphate + 2-Succinylbenzoyl-CoA (R04030, EC 6.2.1.26). Catalysed by o-succinylbenzoate---CoA ligase: A6J81_24895.
6) 2-Succinylbenzoyl-CoA <=> 1,4-Dihydroxy-2-naphthoyl-CoA. 2-Succinylbenzoyl-CoA <=> 1,4-Dihydroxy-2-naphthoyl-CoA + H2O (R07263, EC 4.1.3.36). Catalysed by naphthoate synthase: A6J81_24885.
7) 1,4-Dihydroxy-2-naphthoyl-CoA <=> 1,4-Dihydroxy-2-naphthoate. 1,4-Dihydroxy-2-naphthoyl-CoA + H2O <=> 1,4-Dihydroxy-2-naphthoate + CoA (R07262, EC 3.1.2.28). Catalysed by 1,4-dihydroxy-2-naphthoyl-CoA hydrolase: A6J81_03005.
8) 1,4-Dihydroxy-2-naphthoate + all-trans-Polyprenyl diphosphate <=> Demethylmenaquinol. all-trans-Polyprenyl diphosphate + 1,4-Dihydroxy-2-naphthoate <=> Demethylmenaquinol + Diphosphate + CO2 (R10757, EC 2.5.1.74). Catalysed by 1,4-dihydroxy-2-naphthoate polyprenyltransferase: A6J81_16070.
9) Demethylmenaquinol <=> Menaquinol. Demethylmenaquinol + S-Adenosyl-L-methionine <=> Menaquinol + S-Adenosyl-L-homocysteine (R09736, EC 2.1.1.163). Catalysed by demethylmenaquinone methyltransferase / 2-methoxy-6-polyprenyl-1,4-benzoquinol methylase: A6J81_16640.

## Ubiquinone biosynthesis, prokaryotes, chorismate (+ polyprenyl-PP) => ubiquinol (module M00117, complete in this genome)
1) Chorismate <=> 4-Hydroxybenzoate. 4-Hydroxybenzoate + Pyruvate <=> Chorismate (R01302, EC 4.1.3.40). Catalysed by chorismate lyase: A6J81_15400.
2) 4-Hydroxybenzoate + all-trans-Polyprenyl diphosphate <=> 4-Hydroxy-3-polyprenylbenzoate. all-trans-Polyprenyl diphosphate + 4-Hydroxybenzoate <=> 4-Hydroxy-3-polyprenylbenzoate + Diphosphate (R05000, EC 2.5.1.39). Catalysed by 4-hydroxybenzoate polyprenyltransferase: ubiA (A6J81_15395).
3) 4-Hydroxy-3-polyprenylbenzoate <=> 2-Polyprenylphenol. 2-Polyprenylphenol + CO2 <=> 4-Hydroxy-3-polyprenylbenzoate (R04985, EC 4.1.1.98). Catalysed by 4-hydroxy-3-polyprenylbenzoate decarboxylase: A6J81_16600; flavin prenyltransferase: A6J81_22290, A6J81_24665.
4) 2-Polyprenylphenol <=> 2-Polyprenyl-6-hydroxyphenol. 2-Polyprenylphenol + NADPH + H+ + Oxygen <=> 2-Polyprenyl-6-hydroxyphenol + NADP+ + H2O (R08768, EC 1.14.13.240). Catalysed by 2-polyprenylphenol 6-hydroxylase: A6J81_21545.
5) 2-Polyprenyl-6-hydroxyphenol <=> 2-Polyprenyl-6-methoxyphenol. 2-Polyprenyl-6-hydroxyphenol + S-Adenosyl-L-methionine <=> 2-Polyprenyl-6-methoxyphenol + S-Adenosyl-L-homocysteine (R08769, EC 2.1.1.222). Catalysed by 2-polyprenyl-6-hydroxyphenyl methylase / 3-demethylubiquinone-9 3-methyltransferase: A6J81_25000.
6) 2-Polyprenyl-6-methoxyphenol <=> 2-Methoxy-6-all-trans-polyprenyl-1,4-benzoquinol. 2-Polyprenyl-6-methoxyphenol + Oxygen <=> 2-Methoxy-6-all-trans-polyprenyl-1,4-benzoquinol + H2O (R12658, EC 1.14.13.-). Catalysed by 2-octaprenyl-6-methoxyphenol hydroxylase: A6J81_21540.
7) 2-Methoxy-6-all-trans-polyprenyl-1,4-benzoquinol <=> 5-Methoxy-2-methyl-3-(all-trans-polyprenyl)benzene-1,4-diol. S-Adenosyl-L-methionine + 2-Methoxy-6-all-trans-polyprenyl-1,4-benzoquinol <=> S-Adenosyl-L-homocysteine + 5-Methoxy-2-methyl-3-(all-trans-polyprenyl)benzene-1,4-diol (R09737, EC 2.1.1.201). Catalysed by demethylmenaquinone methyltransferase / 2-methoxy-6-polyprenyl-1,4-benzoquinol methylase: A6J81_16640.
8) 5-Methoxy-2-methyl-3-(all-trans-polyprenyl)benzene-1,4-diol <=> 3-Demethylubiquinol. 5-Methoxy-2-methyl-3-(all-trans-polyprenyl)benzene-1,4-diol + Reduced acceptor + Oxygen <=> 3-Demethylubiquinol + Acceptor + H2O (R12067, EC 1.14.99.60). Catalysed by 3-demethoxyubiquinol 3-hydroxylase: A6J81_09790.
9) 3-Demethylubiquinol <=> Ubiquinol. S-Adenosyl-L-methionine + 3-Demethylubiquinol <=> S-Adenosyl-L-homocysteine + Ubiquinol (R12657, EC 2.1.1.64). Catalysed by 2-polyprenyl-6-hydroxyphenyl methylase / 3-demethylubiquinone-9 3-methyltransferase: A6J81_25000.

## C5 isoprenoid biosynthesis, non-mevalonate pathway (module M00096, complete in this genome)
1) D-Glyceraldehyde 3-phosphate + Pyruvate <=> 1-Deoxy-D-xylulose 5-phosphate. Pyruvate + D-Glyceraldehyde 3-phosphate <=> 1-Deoxy-D-xylulose 5-phosphate + CO2 (R05636, EC 2.2.1.7). Catalysed by 1-deoxy-D-xylulose-5-phosphate synthase: A6J81_11120.
2) 1-Deoxy-D-xylulose 5-phosphate <=> 2-C-Methyl-D-erythritol 4-phosphate. 2-C-Methyl-D-erythritol 4-phosphate + NADP+ <=> 1-Deoxy-D-xylulose 5-phosphate + NADPH + H+ (R05688, EC 1.1.1.267). Catalysed by 1-deoxy-D-xylulose-5-phosphate reductoisomerase: A6J81_12485.
3) 2-C-Methyl-D-erythritol 4-phosphate <=> 4-(Cytidine 5'-diphospho)-2-C-methyl-D-erythritol. 2-C-Methyl-D-erythritol 4-phosphate + CTP <=> 4-(Cytidine 5'-diphospho)-2-C-methyl-D-erythritol + Diphosphate (R05633, EC 2.7.7.60). Catalysed by 2-C-methyl-D-erythritol 4-phosphate cytidylyltransferase: A6J81_22250.
4) 4-(Cytidine 5'-diphospho)-2-C-methyl-D-erythritol <=> 2-Phospho-4-(cytidine 5'-diphospho)-2-C-methyl-D-erythritol. 4-(Cytidine 5'-diphospho)-2-C-methyl-D-erythritol + ATP <=> 2-Phospho-4-(cytidine 5'-diphospho)-2-C-methyl-D-erythritol + ADP (R05634, EC 2.7.1.148). Catalysed by 4-diphosphocytidyl-2-C-methyl-D-erythritol kinase: A6J81_06000.
5) 2-Phospho-4-(cytidine 5'-diphospho)-2-C-methyl-D-erythritol <=> 2-C-Methyl-D-erythritol 2,4-cyclodiphosphate. 2-Phospho-4-(cytidine 5'-diphospho)-2-C-methyl-D-erythritol <=> 2-C-Methyl-D-erythritol 2,4-cyclodiphosphate + CMP (R05637, EC 4.6.1.12). Catalysed by 2-C-methyl-D-erythritol 2,4-cyclodiphosphate synthase: A6J81_22255.
6) 2-C-Methyl-D-erythritol 2,4-cyclodiphosphate <=> 1-Hydroxy-2-methyl-2-butenyl 4-diphosphate. 2-C-Methyl-D-erythritol 2,4-cyclodiphosphate + 2 Reduced ferredoxin <=> 1-Hydroxy-2-methyl-2-butenyl 4-diphosphate + H2O + 2 Oxidized ferredoxin (R08689, EC 1.17.7.1). Catalysed by (E)-4-hydroxy-3-methylbut-2-enyl-diphosphate synthase: A6J81_23780. Alternatively: 1-Hydroxy-2-methyl-2-butenyl 4-diphosphate + H2O + Oxidized flavodoxin <=> 2-C-Methyl-D-erythritol 2,4-cyclodiphosphate + Reduced flavodoxin (R10859, EC 1.17.7.3). Catalysed by (E)-4-hydroxy-3-methylbut-2-enyl-diphosphate synthase: A6J81_23780.
7) 1-Hydroxy-2-methyl-2-butenyl 4-diphosphate <=> Isopentenyl diphosphate. 1-Hydroxy-2-methyl-2-butenyl 4-diphosphate + 2 Reduced ferredoxin + 2 H+ <=> Isopentenyl diphosphate + 2 Oxidized ferredoxin + H2O (R05884, EC 1.17.7.4). Catalysed by 4-hydroxy-3-methylbut-2-en-1-yl diphosphate reductase: A6J81_13295.
8) Isopentenyl diphosphate <=> Dimethylallyl diphosphate (R01123, EC 5.3.3.2). Catalysed by isopentenyl-diphosphate Delta-isomerase: A6J81_21640.

## Siroheme biosynthesis, glutamyl-tRNA => siroheme (module M00846, complete in this genome)
1) L-Glutamyl-tRNA(Glu) <=> (S)-4-Amino-5-oxopentanoate. Reaction R04109 (A6J81_05990), as in step 2 of module M00121.
2) (S)-4-Amino-5-oxopentanoate <=> 5-Aminolevulinate. Reaction R02272 (hemL), as in step 3 of module M00121.
3) 5-Aminolevulinate <=> Porphobilinogen. Reaction R00036 (A6J81_11405), as in step 4 of module M00121.
4) Porphobilinogen <=> Hydroxymethylbilane. Reaction R00084 (A6J81_16765), as in step 5 of module M00121.
5) Hydroxymethylbilane <=> Uroporphyrinogen III. Reaction R03165 (A6J81_16770), as in step 6 of module M00121.
6) Uroporphyrinogen III <=> Precorrin 2. 2 S-Adenosyl-L-methionine + Uroporphyrinogen III <=> 2 S-Adenosyl-L-homocysteine + Precorrin 2 (R03194, EC 2.1.1.107). Catalysed by uroporphyrin-III C-methyltransferase / precorrin-2 dehydrogenase / sirohydrochlorin ferrochelatase: cobA (A6J81_19050); uroporphyrin-III C-methyltransferase: cobA (A6J81_09390); uroporphyrin-III C-methyltransferase: A6J81_16775.
7) Precorrin 2 <=> Sirohydrochlorin. Precorrin 2 + NAD+ <=> Sirohydrochlorin + NADH + H+ (R03947, EC 1.3.1.76). Catalysed by uroporphyrin-III C-methyltransferase / precorrin-2 dehydrogenase / sirohydrochlorin ferrochelatase: cobA.
8) Sirohydrochlorin <=> Siroheme. Siroheme + 2 H+ <=> Fe2+ + Sirohydrochlorin (R02864, EC 4.99.1.4). Catalysed by uroporphyrin-III C-methyltransferase / precorrin-2 dehydrogenase / sirohydrochlorin ferrochelatase: cobA.

## Ubiquinone biosynthesis, O2-independent, prokaryotes, chorismate (+ polyprenyl-PP) => ubiquinol (module M00989, complete in this genome)
1) Chorismate <=> 4-Hydroxybenzoate. Reaction R01302 (A6J81_15400), as in step 1 of module M00117.
2) 4-Hydroxybenzoate + all-trans-Polyprenyl diphosphate <=> 4-Hydroxy-3-polyprenylbenzoate. Reaction R05000 (ubiA), as in step 2 of module M00117.
3) 4-Hydroxy-3-polyprenylbenzoate <=> 2-Polyprenylphenol. Reaction R04985 (A6J81_16600, A6J81_22290, A6J81_24665), as in step 3 of module M00117.
4) 2-Polyprenylphenol <=> 2-Polyprenyl-6-hydroxyphenol. 2-Polyprenylphenol + Prephenate + Acceptor <=> 2-Polyprenyl-6-hydroxyphenol + Phenylpyruvate + CO2 + Reduced acceptor (R13439, EC 1.97.1.15). Catalysed by 2-(all-trans-polyprenyl)phenol 6-hydroxylase (prephenate) UbiU: A6J81_20120; 2-(all-trans-polyprenyl)phenol 6-hydroxylase (prephenate) UbiV: A6J81_20115.
5) 2-Polyprenyl-6-hydroxyphenol <=> 2-Polyprenyl-6-methoxyphenol. Reaction R08769 (A6J81_25000), as in step 5 of module M00117.
6) 2-Polyprenyl-6-methoxyphenol <=> 2-Methoxy-6-all-trans-polyprenyl-1,4-benzoquinol. 2-Polyprenyl-6-methoxyphenol + Prephenate + Acceptor <=> 2-Methoxy-6-all-trans-polyprenyl-1,4-benzoquinol + Phenylpyruvate + CO2 + Reduced acceptor (R13440, EC 1.97.1.15). Catalysed by 2-(all-trans-polyprenyl)phenol 6-hydroxylase (prephenate) UbiU: A6J81_20120; 2-(all-trans-polyprenyl)phenol 6-hydroxylase (prephenate) UbiV: A6J81_20115.
7) 2-Methoxy-6-all-trans-polyprenyl-1,4-benzoquinol <=> 5-Methoxy-2-methyl-3-(all-trans-polyprenyl)benzene-1,4-diol. Reaction R09737 (A6J81_16640), as in step 7 of module M00117.
8) 5-Methoxy-2-methyl-3-(all-trans-polyprenyl)benzene-1,4-diol <=> 3-Demethylubiquinol. 5-Methoxy-2-methyl-3-(all-trans-polyprenyl)benzene-1,4-diol + Prephenate + Acceptor <=> 3-Demethylubiquinol + Phenylpyruvate + CO2 + Reduced acceptor (R13441, EC 1.97.1.15). Catalysed by 2-(all-trans-polyprenyl)phenol 6-hydroxylase (prephenate) UbiU: A6J81_20120; 2-(all-trans-polyprenyl)phenol 6-hydroxylase (prephenate) UbiV: A6J81_20115.
9) 3-Demethylubiquinol <=> Ubiquinol. Reaction R12657 (A6J81_25000), as in step 9 of module M00117.

## Shikimate pathway, phosphoenolpyruvate + erythrose-4P => chorismate (module M00022, complete in this genome)
1) Phosphoenolpyruvate + D-Erythrose 4-phosphate <=> 2-Dehydro-3-deoxy-D-arabino-heptonate 7-phosphate. Phosphoenolpyruvate + D-Erythrose 4-phosphate + H2O <=> 2-Dehydro-3-deoxy-D-arabino-heptonate 7-phosphate + Orthophosphate (R01826, EC 2.5.1.54). Catalysed by 3-deoxy-7-phosphoheptulonate synthase: A6J81_02905, A6J81_09230, A6J81_23355.
2) 2-Dehydro-3-deoxy-D-arabino-heptonate 7-phosphate <=> 3-Dehydroquinate. 2-Dehydro-3-deoxy-D-arabino-heptonate 7-phosphate <=> 3-Dehydroquinate + Orthophosphate (R03083, EC 4.2.3.4). Catalysed by 3-dehydroquinate synthase: A6J81_18975.
3) 3-Dehydroquinate <=> 3-Dehydroshikimate. 3-Dehydroquinate <=> 3-Dehydroshikimate + H2O (R03084, EC 4.2.1.10). Catalysed by 3-dehydroquinate dehydratase I: A6J81_02965.
4) 3-Dehydroshikimate <=> Shikimate. Shikimate + NADP+ <=> 3-Dehydroshikimate + NADPH + H+ (R02413, EC 1.1.1.25, 1.1.1.282). Catalysed by shikimate dehydrogenase: A6J81_15580, A6J81_19445; quinate/shikimate dehydrogenase: A6J81_02970.
5) Shikimate <=> Shikimate 3-phosphate. ATP + Shikimate <=> ADP + Shikimate 3-phosphate (R02412, EC 2.7.1.71). Catalysed by shikimate kinase: A6J81_11320, A6J81_18970.
6) Shikimate 3-phosphate <=> 5-O-(1-Carboxyvinyl)-3-phosphoshikimate. Phosphoenolpyruvate + Shikimate 3-phosphate <=> Orthophosphate + 5-O-(1-Carboxyvinyl)-3-phosphoshikimate (R03460, EC 2.5.1.19). Catalysed by 3-phosphoshikimate 1-carboxyvinyltransferase: aroA (A6J81_08225).
7) 5-O-(1-Carboxyvinyl)-3-phosphoshikimate <=> Chorismate. 5-O-(1-Carboxyvinyl)-3-phosphoshikimate <=> Chorismate + Orthophosphate (R01714, EC 4.2.3.5). Catalysed by chorismate synthase: A6J81_24555.

## Tryptophan biosynthesis, chorismate => tryptophan (module M00023, complete in this genome)
1) Chorismate <=> Anthranilate. Chorismate + Ammonia <=> Anthranilate + Pyruvate + H2O (R00985, EC 4.1.3.27). Catalysed by anthranilate synthase component I: A6J81_05350; anthranilate synthase/phosphoribosyltransferase: A6J81_05355. Alternatively: Chorismate + L-Glutamine <=> Anthranilate + Pyruvate + L-Glutamate (R00986, EC 4.1.3.27). Catalysed by anthranilate synthase component I: A6J81_05350; anthranilate synthase/phosphoribosyltransferase: A6J81_05355.
2) Anthranilate <=> N-(5-Phospho-D-ribosyl)anthranilate. N-(5-Phospho-D-ribosyl)anthranilate + Diphosphate <=> Anthranilate + 5-Phospho-alpha-D-ribose 1-diphosphate (R01073, EC 2.4.2.18). Catalysed by anthranilate synthase/phosphoribosyltransferase: A6J81_05355.
3) N-(5-Phospho-D-ribosyl)anthranilate <=> 1-(2-Carboxyphenylamino)-1-deoxy-D-ribulose 5-phosphate (R03509, EC 5.3.1.24). Catalysed by indole-3-glycerol phosphate synthase / phosphoribosylanthranilate isomerase: A6J81_05360.
4) 1-(2-Carboxyphenylamino)-1-deoxy-D-ribulose 5-phosphate <=> Indoleglycerol phosphate. 1-(2-Carboxyphenylamino)-1-deoxy-D-ribulose 5-phosphate <=> Indoleglycerol phosphate + CO2 + H2O (R03508, EC 4.1.1.48). Catalysed by indole-3-glycerol phosphate synthase / phosphoribosylanthranilate isomerase: A6J81_05360.
5) Indoleglycerol phosphate <=> L-Tryptophan. L-Serine + Indoleglycerol phosphate <=> L-Tryptophan + D-Glyceraldehyde 3-phosphate + H2O (R02722, EC 4.2.1.20). Catalysed by tryptophan synthase alpha chain: A6J81_05370; tryptophan synthase beta chain: trpB (A6J81_05365).

## Glyoxylate cycle (module M00012, complete in this genome)
1) Acetyl-CoA + Oxaloacetate <=> Citrate. Citrate + CoA <=> Acetyl-CoA + H2O + Oxaloacetate (R00351, EC 2.3.3.1, 2.3.3.5). Catalysed by citrate synthase: gltA (A6J81_09485); 2-methylcitrate synthase: A6J81_11555.
2) Citrate <=> cis-Aconitate. Citrate <=> cis-Aconitate + H2O (R01325, EC 4.2.1.3). Catalysed by aconitate hydratase: acnA (A6J81_05295); aconitate hydratase 2 / 2-methylisocitrate dehydratase: acnB (A6J81_12775).
3) cis-Aconitate <=> Isocitrate. Isocitrate <=> cis-Aconitate + H2O (R01900, EC 4.2.1.3). Catalysed by aconitate hydratase: acnA; aconitate hydratase 2 / 2-methylisocitrate dehydratase: acnB.
4) Isocitrate <=> Glyoxylate. Isocitrate <=> Succinate + Glyoxylate (R00479, EC 4.1.3.1). Catalysed by isocitrate/methylisocitrate lyase: A6J81_15615.
5) Acetyl-CoA + Glyoxylate <=> (S)-Malate. (S)-Malate + CoA <=> Acetyl-CoA + H2O + Glyoxylate (R00472, EC 2.3.3.9). Catalysed by malate synthase: A6J81_15620.
6) (S)-Malate <=> Oxaloacetate. (S)-Malate + NAD+ <=> Oxaloacetate + NADH + H+ (R00342, EC 1.1.1.37). Catalysed by malate dehydrogenase: A6J81_19700.

## Threonine biosynthesis, aspartate => homoserine => threonine (module M00018, complete in this genome)
1) L-Aspartate <=> 4-Phospho-L-aspartate. ATP + L-Aspartate <=> ADP + 4-Phospho-L-aspartate (R00480, EC 2.7.2.4). Catalysed by aspartate kinase: A6J81_06025, A6J81_15490; bifunctional aspartokinase / homoserine dehydrogenase 1: A6J81_13435; bifunctional aspartokinase / homoserine dehydrogenase 2: metL (A6J81_16010).
2) 4-Phospho-L-aspartate <=> L-Aspartate 4-semialdehyde. L-Aspartate 4-semialdehyde + Orthophosphate + NADP+ <=> 4-Phospho-L-aspartate + NADPH + H+ (R02291, EC 1.2.1.11). Catalysed by aspartate-semialdehyde dehydrogenase: asd (A6J81_18780).
3) L-Aspartate 4-semialdehyde <=> L-Homoserine. L-Homoserine + NAD+ <=> L-Aspartate 4-semialdehyde + NADH + H+ (R01773, EC 1.1.1.3). Catalysed by bifunctional aspartokinase / homoserine dehydrogenase 1: A6J81_13435; bifunctional aspartokinase / homoserine dehydrogenase 2: metL. Alternatively: L-Homoserine + NADP+ <=> L-Aspartate 4-semialdehyde + NADPH + H+ (R01775, EC 1.1.1.3). Catalysed by bifunctional aspartokinase / homoserine dehydrogenase 1: A6J81_13435; bifunctional aspartokinase / homoserine dehydrogenase 2: metL.
4) L-Homoserine <=> O-Phospho-L-homoserine. ATP + L-Homoserine <=> ADP + O-Phospho-L-homoserine (R01771, EC 2.7.1.39). Catalysed by homoserine kinase: A6J81_13430.
5) O-Phospho-L-homoserine <=> L-Threonine. O-Phospho-L-homoserine + H2O <=> L-Threonine + Orthophosphate (R01466, EC 4.2.3.1). Catalysed by threonine synthase: A6J81_13425.

## Pantothenate biosynthesis, valine/L-aspartate => pantothenate (module M00119, complete in this genome)
1) L-Valine <=> 3-Methyl-2-oxobutanoic acid. Reaction R01214 (A6J81_16960), as in step 5 of module M00019.
2) 3-Methyl-2-oxobutanoic acid <=> 2-Dehydropantoate. 5,10-Methylenetetrahydrofolate + 3-Methyl-2-oxobutanoic acid + H2O <=> Tetrahydrofolate + 2-Dehydropantoate (R01226, EC 2.1.2.11). Catalysed by 3-methyl-2-oxobutanoate hydroxymethyltransferase: panB (A6J81_12705).
3) 2-Dehydropantoate <=> (R)-Pantoate. (R)-Pantoate + NADP+ <=> 2-Dehydropantoate + NADPH + H+ (R02472, EC 1.1.1.169). Catalysed by 2-dehydropantoate 2-reductase: A6J81_11090.
4) New starting compound: L-Aspartate <=> beta-Alanine. L-Aspartate <=> beta-Alanine + CO2 (R00489, EC 4.1.1.11). Catalysed by aspartate 1-decarboxylase: panD (A6J81_12715).
